One subsystem of AGORA 1.03 Gemella morbillorum M424, a genome-scale metabolic model of Gemella morbillorum M424: 4 reactions and 6 genes.

1. Alanyl Aminopeptidase (Cys-Gly), EC 3.4.11.1, 3.4.11.2, 3.4.11.23
   L-cysteinylglycine + H2O => L-cysteine + Glycine  (cytosol)
   Genes: g.2334.peg.791 or g.2334.peg.182 or g.2334.peg.795

2. Gamma-Glutamylcysteine Synthetase, EC 6.3.2.2
   ATP + L-cysteine + L-glutamate(1-) => ADP + gamma-L-Glutamyl-L-cysteine + H+ + phosphate  (cytosol)
   Genes: g.2334.peg.1603 or g.2334.peg.1380

3. Glutathione Synthetase, EC 6.3.2.3
   ATP + gamma-L-Glutamyl-L-cysteine + Glycine => ADP + Reduced glutathione + H+ + phosphate  (cytosol)
   Genes: g.2334.peg.1380 or g.2334.peg.1603

4. glutathione disulfide reductase
   2 Reduced glutathione + NADP+ <=> Oxidized glutathione + H+ + NADPH  (cytosol)
   Genes: g.2334.peg.1268

Subsystem: Glutathione metabolism